One subsystem of GCF_001425355 (apachecolab/GEM-Generation-Pipeline), a genome-scale metabolic model of an organism or community that the file does not name: 150 reactions and 45 genes.
The model file names no subsystems; reactions are grouped by the subsystem or pathway that their identifiers have in BiGG, VMH, KEGG or MetaCyc, so a group may be only a fragment of its pathway.

1. 1,2 diacylglycerol transport via flipping (periplasm to cytoplasm, n-C12:0)
   1,2-Diacyl-sn-glycerol (didodecanoyl, n-C12:0) [periplasm] -> 1,2-Diacyl-sn-glycerol (didodecanoyl, n-C12:0) [cytosol]
   MetaNetX MNXR94675

2. 1,2 diacylglycerol transport via flipping (periplasm to cytoplasm, n-C14:0)
   1,2-Diacyl-sn-glycerol (ditetradecanoyl, n-C14:0) [periplasm] -> 1,2-Diacyl-sn-glycerol (ditetradecanoyl, n-C14:0) [cytosol]
   MetaNetX MNXR94676

3. 1,2 diacylglycerol transport via flipping (periplasm to cytoplasm, n-C14:1)
   1,2-Diacyl-sn-glycerol (ditetradec-7-enoyl, n-C14:1) [periplasm] -> 1,2-Diacyl-sn-glycerol (ditetradec-7-enoyl, n-C14:1) [cytosol]
   MetaNetX MNXR94677

4. 1,2 diacylglycerol transport via flipping (periplasm to cytoplasm, n-C16:0)
   1,2-Diacyl-sn-glycerol (dihexadecanoyl, n-C16:0) [periplasm] -> 1,2-Diacyl-sn-glycerol (dihexadecanoyl, n-C16:0) [cytosol]
   MetaNetX MNXR94678

5. 1,2 diacylglycerol transport via flipping (periplasm to cytoplasm, n-C16:1)
   1,2-Diacyl-sn-glycerol (dihexadec-9-enoyl, n-C16:1) [periplasm] -> 1,2-Diacyl-sn-glycerol (dihexadec-9-enoyl, n-C16:1) [cytosol]
   MetaNetX MNXR94679

6. 1,2 diacylglycerol transport via flipping (periplasm to cytoplasm, n-C18:0)
   1,2-Diacyl-sn-glycerol (dioctadecanoyl, n-C18:0) [periplasm] -> 1,2-Diacyl-sn-glycerol (dioctadecanoyl, n-C18:0) [cytosol]
   MetaNetX MNXR94680

7. 1,2 diacylglycerol transport via flipping (periplasm to cytoplasm, n-C18:1)
   1,2-Diacyl-sn-glycerol (dioctadec-11-enoyl, n-C18:1) [periplasm] -> 1,2-Diacyl-sn-glycerol (dioctadec-11-enoyl, n-C18:1) [cytosol]
   MetaNetX MNXR94681

8. 1,4-alpha-D-glucan transport via ABC system (periplasm)
   1,4-alpha-D-glucan [periplasm] + ATP [cytosol] + H2O [cytosol] -> 1,4-alpha-D-glucan [cytosol] + ADP [cytosol] + H+ [cytosol] + Phosphate [cytosol]
   MetaNetX MNXR94693

9. 2 5 diketo D gluconate transport via proton symport  reversible  periplasm
   2,5-diketo-D-gluconate [periplasm] + H+ [periplasm] -> 2,5-diketo-D-gluconate [cytosol] + H+ [cytosol]

10. 2-Acyl-sn-glycero-3-phosphoethanolamine (n-C12:0) transporter via facilitated diffusion (periplasm)
   2-Acyl-sn-glycero-3-phosphoethanolamine (n-C12:0) [periplasm] -> 2-Acyl-sn-glycero-3-phosphoethanolamine (n-C12:0) [cytosol]
   MetaNetX MNXR94750

11. 2-Acyl-sn-glycero-3-phosphoethanolamine (n-C14:1) transporter via facilitated diffusion (periplasm)
   2-Acyl-sn-glycero-3-phosphoethanolamine (n-C14:1) [periplasm] -> 2-Acyl-sn-glycero-3-phosphoethanolamine (n-C14:1) [cytosol]
   MetaNetX MNXR94752

12. 2-Acyl-sn-glycero-3-phosphoethanolamine (n-C16:1) transporter via facilitated diffusion (periplasm)
   2-Acyl-sn-glycero-3-phosphoethanolamine (n-C16:1) [periplasm] -> 2-Acyl-sn-glycero-3-phosphoethanolamine (n-C16:1) [cytosol]
   MetaNetX MNXR94754

13. 2-Acyl-sn-glycero-3-phosphoglycerol (n-C12:0) transporter via facilitated diffusion (periplasm)
   2-Acyl-sn-glycero-3-phosphoglycerol (n-C12:0) [periplasm] -> 2-Acyl-sn-glycero-3-phosphoglycerol (n-C12:0) [cytosol]
   MetaNetX MNXR94764

14. 2-Acyl-sn-glycero-3-phosphoglycerol (n-C14:0) transporter via facilitated diffusion (periplasm)
   2-Acyl-sn-glycero-3-phosphoglycerol (n-C14:0) [periplasm] -> 2-Acyl-sn-glycero-3-phosphoglycerol (n-C14:0) [cytosol]
   MetaNetX MNXR94765

15. 2-Acyl-sn-glycero-3-phosphoglycerol (n-C14:1) transporter via facilitated diffusion (periplasm)
   2-Acyl-sn-glycero-3-phosphoglycerol (n-C14:1) [periplasm] -> 2-Acyl-sn-glycero-3-phosphoglycerol (n-C14:1) [cytosol]
   MetaNetX MNXR94766

16. 2-Acyl-sn-glycero-3-phosphoglycerol (n-C16:1) transporter via facilitated diffusion (periplasm)
   2-Acyl-sn-glycero-3-phosphoglycerol (n-C16:1) [periplasm] -> 2-Acyl-sn-glycero-3-phosphoglycerol (n-C16:1) [cytosol]
   MetaNetX MNXR94768

17. 2-Acyl-sn-glycero-3-phosphoglycerol (n-C18:0) transporter via facilitated diffusion (periplasm)
   2-Acyl-sn-glycero-3-phosphoglycerol (n-C18:0) [periplasm] -> 2-Acyl-sn-glycero-3-phosphoglycerol (n-C18:0) [cytosol]
   MetaNetX MNXR94769

18. 2-Acyl-sn-glycero-3-phosphoglycerol (n-C18:1) transporter via facilitated diffusion (periplasm)
   2-Acyl-sn-glycero-3-phosphoglycerol (n-C18:1) [periplasm] -> 2-Acyl-sn-glycero-3-phosphoglycerol (n-C18:1) [cytosol]
   MetaNetX MNXR94770

19. 2 ketogluconate transporter
   2-Dehydro-D-gluconate [periplasm] + H+ [periplasm] -> 2-Dehydro-D-gluconate [cytosol] + H+ [cytosol]
   MetaNetX MNXR94790

20. Na+/Isovalerate symport (periplasm)
   3-Methylbutanoic acid [periplasm] + Sodium [periplasm] -> 3-Methylbutanoic acid [cytosol] + Sodium [cytosol]
   MetaNetX MNXR94917

21. 3OXOADPt LPAREN pp RPAREN
   3-Oxoadipate [periplasm] + H+ [periplasm] -> 3-Oxoadipate [cytosol] + H+ [cytosol]
   Genes: WP_055979857.1
   MetaNetX MNXR94969

22. 3,4DHBZ1t LPAREN pp RPAREN
   3,4-Dihydroxybenzoate [periplasm] + H+ [periplasm] -> 3,4-Dihydroxybenzoate [cytosol] + H+ [cytosol]
   MetaNetX MNXR94984

23. 4-hydroxybenzoate transport out via antiporter
   4-Hydroxybenzoate [cytosol] + H+ [periplasm] -> 4-Hydroxybenzoate [periplasm] + H+ [cytosol]
   Genes: WP_055980682.1

24. Acetate transport out via proton symport (periplasm)
   Acetate [periplasm] + H+ [periplasm] -> Acetate [cytosol] + H+ [cytosol]
   MetaNetX MNXR95429

25. Adenosine transport in via proton symport (periplasm)
   Adenosine [periplasm] + H+ [periplasm] -> Adenosine [cytosol] + H+ [cytosol]
   Genes: WP_055987264.1
   Rhea 29987, 29988; MetaNetX MNXR95461

26. 2-oxoglutarate reversible transport via symport (periplasm)
   2-Oxoglutarate [periplasm] + H+ [periplasm] -> 2-Oxoglutarate [cytosol] + H+ [cytosol]
   Genes: WP_055979857.1 or WP_055983908.1
   Rhea 29011, 29012; MetaNetX MNXR95661

27. D-alanyl-D-alanine (DalaDala) transport via ABC system (periplasm)
   D-Alanyl-D-alanine [periplasm] + ATP [cytosol] + H2O [cytosol] -> ADP [cytosol] + D-Alanyl-D-alanine [cytosol] + H+ [cytosol] + Phosphate [cytosol]
   MetaNetX MNXR95677

28. Ampicilin transport  periplasm
   Ampicillin [periplasm] -> Ampicillin [cytosol]

29. Arginine/agmatine antiport (periplasm)
   Agmatine [cytosol] + L-Arginine [periplasm] <-> Agmatine [periplasm] + L-Arginine [cytosol]
   Rhea 29651, 29652; MetaNetX MNXR95938

30. Arsenate reversible transport via symport (periplasm)
   Arsenate [periplasm] + H+ [periplasm] -> Arsenate [cytosol] + H+ [cytosol]
   Genes: WP_055982910.1
   MetaNetX MNXR96074

31. Butyrate transport via proton symport, reversible (periplasm)
   Butyrate (n-C4:0) [periplasm] + H+ [periplasm] -> Butyrate (n-C4:0) [cytosol] + H+ [cytosol]
   MetaNetX MNXR96353

32. Benzoate transport in via proton symport (periplasm)
   Benzoate [periplasm] + H+ [periplasm] -> Benzoate [cytosol] + H+ [cytosol]
   MetaNetX MNXR96371

33. Catechol transport via diffusion   periplasm
   Catechol [periplasm] <-> Catechol [cytosol]
   MetaNetX MNXR96459

34. Chloramphenicol transport via diffusion  periplasm to cytosol
   Chloramphenicol [periplasm] -> Chloramphenicol [cytosol]

35. CO2 transporter via diffusion (periplasm)
   CO2 [periplasm] <-> CO2 [cytosol]
   Genes: none (spontaneous)
   MetaNetX MNXR96810

36. L-carnitine transport via ABC system (periplasm)
   ATP [cytosol] + L-Carnitine [periplasm] + H2O [cytosol] -> ADP [cytosol] + L-Carnitine [cytosol] + H+ [cytosol] + Phosphate [cytosol]
   Genes: WP_055981808.1
   Rhea 38719, 38720; MetaNetX MNXR96905

37. Cytidine transport in via proton symport (periplasm)
   Cytidine [periplasm] + H+ [periplasm] -> Cytidine [cytosol] + H+ [cytosol]
   Genes: WP_055987264.1
   Rhea 29983, 29984; MetaNetX MNXR97044

38. Co transport via diffusion (periplasm to cytosol)
   Carbon monoxide [periplasm] <-> Carbon monoxide [cytosol]
   Genes: none (spontaneous)
   MetaNetX MNXR96863

39. Deoxyadenosine transport in via proton symport (periplasm)
   Deoxyadenosine [periplasm] + H+ [periplasm] -> Deoxyadenosine [cytosol] + H+ [cytosol]
   Genes: WP_055987264.1
   Rhea 29979, 29980; MetaNetX MNXR97080

40. D-alanine transport in via proton symport (periplasm)
   D-Alanine [periplasm] + H+ [periplasm] -> D-Alanine [cytosol] + H+ [cytosol]
   Rhea 28903, 28904; MetaNetX MNXR97135

41. Deoxycytidine transport in via proton symport (periplasm)
   Deoxycytidine [periplasm] + H+ [periplasm] -> Deoxycytidine [cytosol] + H+ [cytosol]
   Genes: WP_055987264.1
   Rhea 29975, 29976; MetaNetX MNXR97209

42. Deoxyguanosine transport in via proton symport (periplasm)
   Deoxyguanosine [periplasm] + H+ [periplasm] -> Deoxyguanosine [cytosol] + H+ [cytosol]
   Genes: WP_055987264.1
   MetaNetX MNXR97325

43. Deoxyinosine transport in via proton symport (periplasm)
   Deoxyinosine [periplasm] + H+ [periplasm] -> Deoxyinosine [cytosol] + H+ [cytosol]
   Genes: WP_055987264.1
   Rhea 29971, 29972; MetaNetX MNXR97465

44. Deoxyuridine transport in via proton symport (periplasm)
   Deoxyuridine [periplasm] + H+ [periplasm] -> Deoxyuridine [cytosol] + H+ [cytosol]
   Genes: WP_055987264.1
   Rhea 29967, 29968; MetaNetX MNXR97820

45. Fatty-acid--CoA ligase (pentanoate / valerate transport via vectoral Co-A coupling)
   ATP [cytosol] + CoA [cytosol] + H+ [periplasm] + Pentanoate [periplasm] -> AMP [cytosol] + H+ [cytosol] + Diphosphate [cytosol] + Pentanoyl-CoA [cytosol]
   MetaNetX MNXR99203

46. Formaldehyde transport via diffusion (periplasm)
   Formaldehyde [periplasm] <-> Formaldehyde [cytosol]
   Genes: none (spontaneous)
   MetaNetX MNXR99238

47. Iron (III) transport via ABC system (GTP) (periplasm)
   Iron (Fe3+) [periplasm] + GTP [cytosol] + H2O [cytosol] -> Iron (Fe3+) [cytosol] + GDP [cytosol] + H+ [cytosol] + Phosphate [cytosol]
   Genes: WP_055980621.1
   MetaNetX MNXR99513

48. Enterochelin transport2 via ABC system periplasm
   ATP [cytosol] + Enterochelin [cytosol] + H2O [cytosol] -> ADP [cytosol] + Enterochelin [periplasm] + H+ [cytosol] + Phosphate [cytosol]
   Genes: WP_055981353.1
   MetaNetX MNXR99542

49. Enterochelin transport (secretion)
   Enterochelin [cytosol] + H+ [periplasm] -> Enterochelin [periplasm] + H+ [cytosol]
   Genes: WP_055985109.1
   Rhea 29435, 29436; MetaNetX MNXR99550

50. L-fucose transport via proton symport (periplasm)
   L-Fucose [periplasm] + H+ [periplasm] -> L-Fucose [cytosol] + H+ [cytosol]
   Genes: WP_055979787.1
   MetaNetX MNXR99703

51. D-galacturonate transport via proton symport, reversible (periplasm)
   D-Galacturonate [periplasm] + H+ [periplasm] -> D-Galacturonate [cytosol] + H+ [cytosol]
   Genes: WP_055982405.1
   MetaNetX MNXR100020

52. D-galactose transport via ABC system (periplasm), EC 3.6.3.17
   ATP [cytosol] + D-Galactose [periplasm] + H2O [cytosol] -> ADP [cytosol] + D-Galactose [cytosol] + H+ [cytosol] + Phosphate [cytosol]
   Genes: WP_055984094.1
   MetaNetX MNXR100023

53. D-glucuronate transport via proton symport, reversible (periplasm)
   D-Glucuronate [periplasm] + H+ [periplasm] -> D-Glucuronate [cytosol] + H+ [cytosol]
   Genes: WP_055982405.1
   Rhea 28955, 28956; MetaNetX MNXR100234

54. D-glucose transport in via proton symport (periplasm)
   D-Glucose [periplasm] + H+ [periplasm] -> D-Glucose [cytosol] + H+ [cytosol]
   MetaNetX MNXR100238

55. L-glutamine transport via ABC system (periplasm), EC 3.6.3.21
   ATP [cytosol] + L-Glutamine [periplasm] + H2O [cytosol] -> ADP [cytosol] + L-Glutamine [cytosol] + H+ [cytosol] + Phosphate [cytosol]
   Genes: WP_055981808.1 or WP_055986406.1
   Rhea 29895, 29896; MetaNetX MNXR100258

56. Glutarate reversible transport via symport  periplasm
   Glutarate [periplasm] + H+ [periplasm] -> Glutarate [cytosol] + H+ [cytosol]
   Genes: WP_055983908.1

57. Glycerol transport via channel (periplasm)
   Glycerol [cytosol] <-> Glycerol [periplasm]
   Genes: none (spontaneous)
   Rhea 29675, 29676; MetaNetX MNXR100343

58. H2O transport via diffusion (periplasm)
   H2O [periplasm] <-> H2O [cytosol]
   Genes: WP_202966702.1 (can also be spontaneous)
   Rhea 29667, 29668; MetaNetX MNXR98641

59. Hydrogen transport diffusion (periplasm)
   Hydrogen [periplasm] <-> Hydrogen [cytosol]
   Genes: none (spontaneous)
   MetaNetX MNXR100495

60. Hexanoate transport via proton symport, reversible (periplasm)
   H+ [periplasm] + Hexanoate (n-C6:0) [periplasm] -> H+ [cytosol] + Hexanoate (n-C6:0) [cytosol]
   MetaNetX MNXR100622

61. Mercury  Hg2  transport via diffusion  periplasm to cytoplasm
   Mercury charged 2 [periplasm] -> Mercury charged 2 [cytosol]

62. L-histidine reversible transport via proton symport (periplasm)
   H+ [periplasm] + L-Histidine [periplasm] -> H+ [cytosol] + L-Histidine [cytosol]
   Genes: WP_055983389.1
   Rhea 37047, 37048; MetaNetX MNXR100645

63. Indole transport via proton symport, irreversible (periplasm)
   H+ [periplasm] + Indole [periplasm] -> H+ [cytosol] + Indole [cytosol]
   Genes: WP_055984189.1 or WP_157844738.1 or (WP_055980899.1 and WP_055984189.1) or (WP_055984186.1 and WP_055984189.1) or (WP_055984186.1 and WP_157844738.1) or (WP_055980893.1 and WP_055980899.1 and WP_055984189.1)
   Rhea 29227, 29228; MetaNetX MNXR100835

64. L-alanyl-D-glutamate transport in via proton symport (periplasm)
   L-alanine-D-glutamate [periplasm] + H+ [periplasm] -> L-alanine-D-glutamate [cytosol] + H+ [cytosol]
   Genes: WP_055982530.1
   Rhea 35123, 35124; MetaNetX MNXR101004

65. L-alanyl-L-glutamate transport in via proton symport (periplasm)
   L-alanine-L-glutamate [periplasm] + H+ [periplasm] -> L-alanine-L-glutamate [cytosol] + H+ [cytosol]
   Genes: WP_055982530.1
   Rhea 35131, 35132; MetaNetX MNXR101006

66. Lactose transport via proton aniport (periplasm)
   H+ [periplasm] + Lactose [cytosol] -> H+ [cytosol] + Lactose [periplasm]
   Genes: WP_055981755.1 or WP_055982051.1
   Rhea 28863, 28864; MetaNetX MNXR101026

67. L-Lyxose transport via proton symport (periplasm)
   H+ [periplasm] + L-Lyxose [periplasm] -> H+ [cytosol] + L-Lyxose [cytosol]
   Genes: WP_055980451.1
   MetaNetX MNXR101271

68. Methanol reversible transport via diffusion (periplasm)
   Methanol [periplasm] <-> Methanol [cytosol]
   Genes: none (spontaneous)
   Rhea 34871, 34872; MetaNetX MNXR101464

69. D-methionine transport via ABC system (periplasm)
   ATP [cytosol] + H2O [cytosol] + D-Methionine [periplasm] -> ADP [cytosol] + H+ [cytosol] + D-Methionine [cytosol] + Phosphate [cytosol]
   Genes: WP_055986406.1 or (WP_055980573.1 and WP_055980576.1) or (WP_055980573.1 and WP_055980579.1) or (WP_055980573.1 and WP_055980576.1 and WP_055980579.1)
   Rhea 29767, 29768; MetaNetX MNXR101472

70. L-methionine transport via ABC system (periplasm)
   ATP [cytosol] + H2O [cytosol] + L-Methionine [periplasm] -> ADP [cytosol] + H+ [cytosol] + L-Methionine [cytosol] + Phosphate [cytosol]
   Genes: WP_055986406.1 or (WP_055980573.1 and WP_055980576.1) or (WP_055980573.1 and WP_055980579.1) or (WP_055980573.1 and WP_055980576.1 and WP_055980579.1)
   Rhea 29779, 29780; MetaNetX MNXR101489

71. Passive diffusion
   M-Xylene [periplasm] <-> M-Xylene [cytosol]
   MetaNetX MNXR101794

72. NMN permease (periplasm)
   NMN [periplasm] -> NMN [cytosol]
   Genes: WP_055979931.1
   Rhea 28482, 28483; MetaNetX MNXR101972

73. Phosphatidate transport via ABC system (n-C12:0, periplasm)
   ATP [cytosol] + H2O [cytosol] + 1,2-didodecanoyl-sn-glycerol 3-phosphate [cytosol] -> ADP [cytosol] + H+ [cytosol] + 1,2-didodecanoyl-sn-glycerol 3-phosphate [periplasm] + Phosphate [cytosol]
   Genes: WP_055983899.1 or WP_055985226.1
   MetaNetX MNXR102304

74. Phosphatidate transport via ABC system (n-C14:0, periplasm)
   ATP [cytosol] + H2O [cytosol] + 1,2-ditetradecanoyl-sn-glycerol 3-phosphate [cytosol] -> ADP [cytosol] + H+ [cytosol] + 1,2-ditetradecanoyl-sn-glycerol 3-phosphate [periplasm] + Phosphate [cytosol]
   Genes: WP_055983899.1 or WP_055985226.1
   MetaNetX MNXR102305

75. Phosphatidate transport via ABC system (n-C14:1, periplasm)
   ATP [cytosol] + H2O [cytosol] + 1,2-ditetradec-7-enoyl-sn-glycerol 3-phosphate [cytosol] -> ADP [cytosol] + H+ [cytosol] + 1,2-ditetradec-7-enoyl-sn-glycerol 3-phosphate [periplasm] + Phosphate [cytosol]
   Genes: WP_055983899.1 or WP_055985226.1
   MetaNetX MNXR102306

76. Phosphatidate transport via ABC system (n-C16:0, periplasm)
   ATP [cytosol] + H2O [cytosol] + 1,2-dihexadecanoyl-sn-glycerol 3-phosphate [cytosol] -> ADP [cytosol] + H+ [cytosol] + 1,2-dihexadecanoyl-sn-glycerol 3-phosphate [periplasm] + Phosphate [cytosol]
   Genes: WP_055983899.1 or WP_055985226.1
   MetaNetX MNXR102307

77. Phosphatidate transport via ABC system (n-C16:1, periplasm)
   ATP [cytosol] + H2O [cytosol] + 1,2-dihexadec-9-enoyl-sn-glycerol 3-phosphate [cytosol] -> ADP [cytosol] + H+ [cytosol] + 1,2-dihexadec-9-enoyl-sn-glycerol 3-phosphate [periplasm] + Phosphate [cytosol]
   Genes: WP_055983899.1 or WP_055985226.1
   MetaNetX MNXR102308

78. Phosphatidate transport via ABC system (n-C18:0, periplasm)
   ATP [cytosol] + H2O [cytosol] + 1,2-dioctadecanoyl-sn-glycerol 3-phosphate [cytosol] -> ADP [cytosol] + H+ [cytosol] + 1,2-dioctadecanoyl-sn-glycerol 3-phosphate [periplasm] + Phosphate [cytosol]
   Genes: WP_055983899.1 or WP_055985226.1
   MetaNetX MNXR102309

79. Phosphatidate transport via ABC system (n-C18:1, periplasm)
   ATP [cytosol] + H2O [cytosol] + 1,2-dioctadec-11-enoyl-sn-glycerol 3-phosphate [cytosol] -> ADP [cytosol] + H+ [cytosol] + 1,2-dioctadec-11-enoyl-sn-glycerol 3-phosphate [periplasm] + Phosphate [cytosol]
   Genes: WP_055983899.1 or WP_055985226.1
   MetaNetX MNXR102310

80. Phosphatidylethanolamine transport via ABC system (n-C12:0, periplasm)
   ATP [cytosol] + H2O [cytosol] + Phosphatidylethanolamine (didodecanoyl, n-C12:0) [cytosol] -> ADP [cytosol] + H+ [cytosol] + Phosphatidylethanolamine (didodecanoyl, n-C12:0) [periplasm] + Phosphate [cytosol]
   Genes: WP_055983899.1 or WP_055985226.1
   MetaNetX MNXR102441

81. Phosphatidylethanolamine transport via ABC system (n-C14:1, periplasm)
   ATP [cytosol] + H2O [cytosol] + Phosphatidylethanolamine (ditetradec-7-enoyl, n-C14:1) [cytosol] -> ADP [cytosol] + H+ [cytosol] + Phosphatidylethanolamine (ditetradec-7-enoyl, n-C14:1) [periplasm] + Phosphate [cytosol]
   Genes: WP_055983899.1 or WP_055985226.1
   MetaNetX MNXR102443

82. Phosphatidylethanolamine transport via ABC system (n-C16:1, periplasm)
   ATP [cytosol] + H2O [cytosol] + Phosphatidylethanolamine (dihexadec-9enoyl, n-C16:1) [cytosol] -> ADP [cytosol] + H+ [cytosol] + Phosphatidylethanolamine (dihexadec-9enoyl, n-C16:1) [periplasm] + Phosphate [cytosol]
   Genes: WP_055983899.1 or WP_055985226.1
   MetaNetX MNXR102445

83. Phosphatidylglycerol transport via ABC system (n-C12:0, periplasm)
   ATP [cytosol] + H2O [cytosol] + Phosphatidylglycerol (didodecanoyl, n-C12:0) [cytosol] -> ADP [cytosol] + H+ [cytosol] + Phosphatidylglycerol (didodecanoyl, n-C12:0) [periplasm] + Phosphate [cytosol]
   Genes: WP_055983899.1 or WP_055985226.1
   MetaNetX MNXR102516

84. Phosphatidylglycerol transport via ABC system (n-C14:0, periplasm)
   ATP [cytosol] + H2O [cytosol] + Phosphatidylglycerol (ditetradecanoyl, n-C14:0) [cytosol] -> ADP [cytosol] + H+ [cytosol] + Phosphatidylglycerol (ditetradecanoyl, n-C14:0) [periplasm] + Phosphate [cytosol]
   Genes: WP_055983899.1 or WP_055985226.1
   MetaNetX MNXR102517

85. Phosphatidylglycerol transport via ABC system (n-C14:1, periplasm)
   ATP [cytosol] + H2O [cytosol] + Phosphatidylglycerol (ditetradec-7-enoyl, n-C14:1) [cytosol] -> ADP [cytosol] + H+ [cytosol] + Phosphatidylglycerol (ditetradec-7-enoyl, n-C14:1) [periplasm] + Phosphate [cytosol]
   Genes: WP_055983899.1 or WP_055985226.1
   MetaNetX MNXR102518

86. Phosphatidylglycerol transport via ABC system (n-C16:0, periplasm)
   ATP [cytosol] + H2O [cytosol] + Phosphatidylglycerol (dihexadecanoyl, n-C16:0) [cytosol] -> ADP [cytosol] + H+ [cytosol] + Phosphatidylglycerol (dihexadecanoyl, n-C16:0) [periplasm] + Phosphate [cytosol]
   Genes: WP_055983899.1 or WP_055985226.1
   MetaNetX MNXR102519

87. Phosphatidylglycerol transport via ABC system (n-C16:1, periplasm)
   ATP [cytosol] + H2O [cytosol] + Phosphatidylglycerol (dihexadec-9-enoyl, n-C16:1) [cytosol] -> ADP [cytosol] + H+ [cytosol] + Phosphatidylglycerol (dihexadec-9-enoyl, n-C16:1) [periplasm] + Phosphate [cytosol]
   Genes: WP_055983899.1 or WP_055985226.1
   MetaNetX MNXR102520

88. Phosphatidylglycerol transport via ABC system (n-C18:0, periplasm)
   ATP [cytosol] + H2O [cytosol] + Phosphatidylglycerol (dioctadecanoyl, n-C18:0) [cytosol] -> ADP [cytosol] + H+ [cytosol] + Phosphatidylglycerol (dioctadecanoyl, n-C18:0) [periplasm] + Phosphate [cytosol]
   Genes: WP_055983899.1 or WP_055985226.1
   MetaNetX MNXR102521

89. Phosphatidylglycerol transport via ABC system (n-C18:1, periplasm)
   ATP [cytosol] + H2O [cytosol] + Phosphatidylglycerol (dioctadec-11-enoyl, n-C18:1) [cytosol] -> ADP [cytosol] + H+ [cytosol] + Phosphatidylglycerol (dioctadec-11-enoyl, n-C18:1) [periplasm] + Phosphate [cytosol]
   Genes: WP_055983899.1 or WP_055985226.1
   MetaNetX MNXR102524

90. Phosphatidylglycerophosphate transport via ABC system (n-C12:0, periplasm)
   ATP [cytosol] + H2O [cytosol] + Phosphatidylglycerophosphate (didodecanoyl, n-C12:0) [cytosol] -> ADP [cytosol] + H+ [cytosol] + Phosphatidylglycerophosphate (didodecanoyl, n-C12:0) [periplasm] + Phosphate [cytosol]
   Genes: WP_055983899.1 or WP_055985226.1
   MetaNetX MNXR102550

91. Phosphatidylglycerophosphate transport via ABC system (n-C14:0, periplasm)
   ATP [cytosol] + H2O [cytosol] + Phosphatidylglycerophosphate (ditetradecanoyl, n-C14:0) [cytosol] -> ADP [cytosol] + H+ [cytosol] + Phosphatidylglycerophosphate (ditetradecanoyl, n-C14:0) [periplasm] + Phosphate [cytosol]
   Genes: WP_055983899.1 or WP_055985226.1
   MetaNetX MNXR102551

92. Phosphatidylglycerophosphate transport via ABC system (n-C14:1, periplasm)
   ATP [cytosol] + H2O [cytosol] + Phosphatidylglycerophosphate (ditetradec-7-enoyl, n-C14:1) [cytosol] -> ADP [cytosol] + H+ [cytosol] + Phosphatidylglycerophosphate (ditetradec-7-enoyl, n-C14:1) [periplasm] + Phosphate [cytosol]
   Genes: WP_055983899.1 or WP_055985226.1
   MetaNetX MNXR102552

93. Phosphatidylglycerophosphate transport via ABC system (n-C16:0, periplasm)
   ATP [cytosol] + H2O [cytosol] + Phosphatidylglycerophosphate (dihexadecanoyl, n-C16:0) [cytosol] -> ADP [cytosol] + H+ [cytosol] + Phosphatidylglycerophosphate (dihexadecanoyl, n-C16:0) [periplasm] + Phosphate [cytosol]
   Genes: WP_055983899.1 or WP_055985226.1
   MetaNetX MNXR102553

94. Phosphatidylglycerophosphate transport via ABC system (n-C16:1, periplasm)
   ATP [cytosol] + H2O [cytosol] + Phosphatidylglycerophosphate (dihexadec-9-enoyl, n-C16:1) [cytosol] -> ADP [cytosol] + H+ [cytosol] + Phosphatidylglycerophosphate (dihexadec-9-enoyl, n-C16:1) [periplasm] + Phosphate [cytosol]
   Genes: WP_055983899.1 or WP_055985226.1
   MetaNetX MNXR102554

95. Phosphatidylglycerophosphate transport via ABC system (n-C18:0, periplasm)
   ATP [cytosol] + H2O [cytosol] + Phosphatidylglycerophosphate (dioctadecanoyl, n-C18:0) [cytosol] -> ADP [cytosol] + H+ [cytosol] + Phosphatidylglycerophosphate (dioctadecanoyl, n-C18:0) [periplasm] + Phosphate [cytosol]
   Genes: WP_055983899.1 or WP_055985226.1
   MetaNetX MNXR102555

96. Phosphatidylglycerophosphate transport via ABC system (n-C18:1, periplasm)
   ATP [cytosol] + H2O [cytosol] + Phosphatidylglycerophosphate (dioctadec-11-enoyl, n-C18:1) [cytosol] -> ADP [cytosol] + H+ [cytosol] + Phosphatidylglycerophosphate (dioctadec-11-enoyl, n-C18:1) [periplasm] + Phosphate [cytosol]
   Genes: WP_055983899.1 or WP_055985226.1
   MetaNetX MNXR102558

97. Protoheme transport via ABC system  periplasm to cytosol
   ATP [cytosol] + H2O [cytosol] + Protoheme [periplasm] -> ADP [cytosol] + H+ [cytosol] + Protoheme [cytosol] + Phosphate [cytosol]
   Genes: WP_055981453.1 and WP_055981456.1

98. Inorganic diphosphatase (one proton translocation) (periplasm), EC 3.6.1.1
   H2O [cytosol] + Diphosphate [cytosol] -> H+ [periplasm] + 2 Phosphate [cytosol]
   Genes: WP_055986884.1
   Rhea 24576, 24577; KEGG R00004; MetaNetX MNXR100808

99. Na+/Propionate symporter (periplasm)
   Sodium [periplasm] + Propionate (n-C3:0) [periplasm] -> Sodium [cytosol] + Propionate (n-C3:0) [cytosol]
   MetaNetX MNXR103093

100. L-Prolinylglycine (Pro-Gly) transport via ABC system (periplasm)
   ATP [cytosol] + H2O [cytosol] + L-Prolinylglycine [periplasm] -> ADP [cytosol] + H+ [cytosol] + Phosphate [cytosol] + L-Prolinylglycine [cytosol]
   MetaNetX MNXR103190

101. L-proline transport via ABC system (periplasm)
   ATP [cytosol] + H2O [cytosol] + L-Proline [periplasm] -> ADP [cytosol] + H+ [cytosol] + Phosphate [cytosol] + L-Proline [cytosol]
   Genes: WP_055981808.1
   Rhea 29815, 29816; MetaNetX MNXR103210

102. Pyruvate reversible transport via proton symport (periplasm)
   H+ [periplasm] + Pyruvate [periplasm] -> H+ [cytosol] + Pyruvate [cytosol]
   MetaNetX MNXR103385

103. P methyltoluene passive diffusion
   P-methyltoluene [periplasm] -> P-methyltoluene [cytosol]
   MetaNetX MNXR103388

104. D-ribose transport via ABC system (periplasm), EC 3.6.3.17
   ATP [cytosol] + H2O [cytosol] + D-Ribose [periplasm] -> ADP [cytosol] + H+ [cytosol] + Phosphate [cytosol] + D-Ribose [cytosol]
   Genes: WP_055981808.1 or WP_055984094.1
   Rhea 29903, 29904; MetaNetX MNXR104034

105. L-rhamnose transport via proton symport (periplasm)
   H+ [periplasm] + L-Rhamnose [periplasm] -> H+ [cytosol] + L-Rhamnose [cytosol]
   Genes: WP_055980451.1
   Rhea 29947, 29948; MetaNetX MNXR104041

106. Salmochelin S4 transport via ABC system periplasm
   ATP [cytosol] + H2O [cytosol] + Salmochelin-S4 [cytosol] -> ADP [cytosol] + H+ [cytosol] + Phosphate [cytosol] + Salmochelin-S4 [periplasm]
   Genes: WP_055981353.1
   MetaNetX MNXR104260

107. Salmochelin SX facilitated transport periplasm
   Salmochelin-SX [periplasm] <-> Salmochelin-SX [cytosol]
   MetaNetX MNXR104262

108. Shikimate transport in via proton symport (periplasm)
   H+ [periplasm] + Shikimate [periplasm] -> H+ [cytosol] + Shikimate [cytosol]
   Genes: WP_055979857.1
   Rhea 28971, 28972; MetaNetX MNXR104393

109. Thymidine transport in via proton symport (periplasm)
   H+ [periplasm] + Thymidine [periplasm] -> H+ [cytosol] + Thymidine [cytosol]
   Genes: WP_055987264.1
   Rhea 29955, 29956; MetaNetX MNXR104818

110. Trinitrotoluene transport via diffusion  periplasm to cytosol  irreversible
   2 4 6 Trinitrotoluene [periplasm] -> 2 4 6 Trinitrotoluene [cytosol]

111. Toluene transport in via proton symport
   H+ [periplasm] + Toluene [periplasm] -> H+ [cytosol] + Toluene [cytosol]
   MetaNetX MNXR104916

112. Tetracycline transport
   H+ [periplasm] + Tetracycline [periplasm] -> H+ [cytosol] + Tetracycline [cytosol]

113. Uridine transport in via proton symport (periplasm)
   H+ [periplasm] + Uridine [periplasm] -> H+ [cytosol] + Uridine [cytosol]
   Genes: WP_055987264.1
   Rhea 29951, 29952; MetaNetX MNXR105166

114. Xanthosine transport via proton symport (periplasm)
   H+ [periplasm] + Xanthosine [periplasm] -> H+ [cytosol] + Xanthosine [cytosol]
   Genes: WP_055987264.1
   Rhea 28939, 28940; MetaNetX MNXR105246

115. D-xylose transport in via proton symport (periplasm)
   H+ [periplasm] + D-Xylose [periplasm] -> H+ [cytosol] + D-Xylose [cytosol]
   Genes: WP_082504964.1
   Rhea 28959, 28960; MetaNetX MNXR105271

116. Autoinducer-2 ABC transporter
   ATP [cytosol] + H2O [cytosol] + (2R,4S)-2-methyl-2,3,3,4-tetrahydroxytetrahydrofuran [periplasm] -> ADP [cytosol] + H+ [cytosol] + (2R,4S)-2-methyl-2,3,3,4-tetrahydroxytetrahydrofuran [cytosol] + Phosphate [cytosol]

117. Quorum signal AI-2 exporter
   (2R,4S)-2-methyl-2,3,3,4-tetrahydroxytetrahydrofuran [cytosol] -> (2R,4S)-2-methyl-2,3,3,4-tetrahydroxytetrahydrofuran [periplasm]
   Genes: WP_055986432.1

118. L-arabinose transport via ABC system (periplasm), EC 3.6.3.17
   L-Arabinose [periplasm] + ATP [cytosol] + H2O [cytosol] -> ADP [cytosol] + L-Arabinose [cytosol] + H+ [cytosol] + Phosphate [cytosol]
   MetaNetX MNXR95935

119. L-arabinose transport via proton antiport (periplasm)
   L-Arabinose [cytosol] + H+ [periplasm] -> L-Arabinose [periplasm] + H+ [cytosol]
   Genes: WP_055981755.1 or WP_055982051.1
   MetaNetX MNXR95937

120. Cadmium (Cd+2) transport out via proton antiport (periplasm)
   Cadmium [cytosol] + H+ [periplasm] + Potassium [periplasm] -> Cadmium [periplasm] + H+ [cytosol] + Potassium [cytosol]
   Genes: WP_055980895.1 or (WP_055983800.1 and WP_082504883.1)
   MetaNetX MNXR96498

121. Ammonium transport out via K+ antiport (periplasm)
   Potassium [cytosol] + Ammonium [periplasm] -> Potassium [periplasm] + Ammonium [cytosol]
   Genes: WP_055983250.1
   MetaNetX MNXR101952

122. Cobalt transport out via proton antiporter (periplasm)
   Co2+ [cytosol] + H+ [periplasm] + Potassium [periplasm] -> Co2+ [periplasm] + H+ [cytosol] + Potassium [cytosol]
   Genes: WP_055980895.1 or (WP_055983800.1 and WP_082504883.1)
   MetaNetX MNXR96822

123. Iron(II) transport out via antiport (periplasm)
   Fe2+ [cytosol] + H+ [periplasm] + Potassium [periplasm] -> Fe2+ [periplasm] + H+ [cytosol] + Potassium [cytosol]
   Genes: WP_055980895.1 or (WP_055983800.1 and WP_082504883.1)
   MetaNetX MNXR99507

124. Iron (II) transport via ABC system (GTP) (periplasm)
   Fe2+ [periplasm] + GTP [cytosol] + H2O [cytosol] -> Fe2+ [cytosol] + GDP [cytosol] + H+ [cytosol] + Phosphate [cytosol]
   Genes: WP_055980621.1 or WP_055984336.1
   MetaNetX MNXR99502

125. Nickel transport out via antiport (periplasm)
   H+ [periplasm] + Potassium [periplasm] + Nickel [cytosol] -> H+ [cytosol] + Potassium [cytosol] + Nickel [periplasm]
   Genes: WP_055980895.1 or (WP_055983800.1 and WP_082504883.1)
   MetaNetX MNXR101957

126. Zinc transport out via antiport (periplasm)
   H+ [periplasm] + Potassium [periplasm] + Zinc [cytosol] -> H+ [cytosol] + Potassium [cytosol] + Zinc [periplasm]
   Genes: WP_055980895.1 or (WP_055983800.1 and WP_082504883.1)
   MetaNetX MNXR105279

127. Choline transport via ABC system (periplasm)
   ATP [cytosol] + Choline [periplasm] + H2O [cytosol] -> ADP [cytosol] + Choline [cytosol] + H+ [cytosol] + Phosphate [cytosol]
   Genes: WP_055981808.1
   Rhea 38715, 38716; MetaNetX MNXR96691

128. Choline transport via proton antiport (periplasm)
   Choline [cytosol] + H+ [periplasm] -> Choline [periplasm] + H+ [cytosol]
   Genes: WP_055979583.1

129. D-carnitine transport via ABC system (periplasm)
   ATP [cytosol] + D-Carnitine [periplasm] + H2O [cytosol] -> ADP [cytosol] + D-Carnitine [cytosol] + H+ [cytosol] + Phosphate [cytosol]
   Genes: WP_055981808.1
   MetaNetX MNXR96902

130. L-carnitine/D-carnitine antiporter (periplasm)
   D-Carnitine [cytosol] + L-Carnitine [periplasm] -> D-Carnitine [periplasm] + L-Carnitine [cytosol]
   MetaNetX MNXR96909

131. L-cysteine uptake via ABC system (periplasm), EC 3.6.3.21
   ATP [cytosol] + L-Cysteine [periplasm] + H2O [cytosol] -> ADP [cytosol] + L-Cysteine [cytosol] + H+ [cytosol] + Phosphate [cytosol]
   Genes: WP_055981808.1
   Rhea 29783, 29784; MetaNetX MNXR97025

132. L-cysteine export via facilitated transport
   L-Cysteine [cytosol] -> L-Cysteine [periplasm]
   Genes: WP_055980737.1 or WP_055985956.1
   Rhea 29655, 29656; MetaNetX MNXR97029

133. D-arabinose transport via proton symport (periplasm)
   D Arabinose [periplasm] + H+ [periplasm] -> D Arabinose [cytosol] + H+ [cytosol]
   MetaNetX MNXR97148

134. D-arabinose transport via proton antiport (periplasm)
   D Arabinose [cytosol] + H+ [periplasm] -> D Arabinose [periplasm] + H+ [cytosol]
   Genes: WP_055981755.1 or WP_055982051.1
   MetaNetX MNXR97149

135. Glycine betaine transport via ABC system (periplasm)
   ATP [cytosol] + Glycine betaine [periplasm] + H2O [cytosol] -> ADP [cytosol] + Glycine betaine [cytosol] + H+ [cytosol] + Phosphate [cytosol]
   Genes: WP_055981808.1
   Rhea 32783, 32784; MetaNetX MNXR100314

136. Glycine betaine transport via proton antiport (periplasm)
   Glycine betaine [cytosol] + H+ [periplasm] -> Glycine betaine [periplasm] + H+ [cytosol]
   Genes: WP_055979583.1

137. Guanosine transport in via proton symport (periplasm)
   Guanosine [periplasm] + H+ [periplasm] -> Guanosine [cytosol] + H+ [cytosol]
   Genes: WP_055987264.1
   MetaNetX MNXR100434

138. Guanosine transport out via proton antiport (periplasm)
   Guanosine [cytosol] + H+ [periplasm] -> Guanosine [periplasm] + H+ [cytosol]
   Genes: WP_055983098.1

139. Inosine transport in via proton symport (periplasm)
   H+ [periplasm] + Inosine [periplasm] -> H+ [cytosol] + Inosine [cytosol]
   Genes: WP_055987264.1
   Rhea 29963, 29964; MetaNetX MNXR100850

140. Inosine transport out via proton antiport (perisplasm)
   H+ [periplasm] + Inosine [cytosol] -> H+ [cytosol] + Inosine [periplasm]
   Genes: WP_055983098.1

141. Melibiose transport in via symport (periplasm)
   H+ [periplasm] + Melibiose [periplasm] -> H+ [cytosol] + Melibiose [cytosol]
   MetaNetX MNXR138587

142. Melibiose transport in via antiport (periplasm)
   H+ [periplasm] + Melibiose [cytosol] -> H+ [cytosol] + Melibiose [periplasm]
   Genes: WP_055981755.1 or WP_055982051.1
   MetaNetX MNXR138588

143. L-phenylalanine reversible transport via proton symport (periplasm)
   H+ [periplasm] + L-Phenylalanine [periplasm] -> H+ [cytosol] + L-Phenylalanine [cytosol]
   Genes: WP_055983389.1
   Rhea 28923, 28924; MetaNetX MNXR102635

144. L-phenylalanine transport out (periplasm)
   L-Phenylalanine [cytosol] -> L-Phenylalanine [periplasm]

145. Spermidine transport via ABC system (periplasm), EC 3.6.3.31
   ATP [cytosol] + H2O [cytosol] + Spermidine [periplasm] -> ADP [cytosol] + H+ [cytosol] + Phosphate [cytosol] + Spermidine [cytosol]
   Rhea 29999, 30000; MetaNetX MNXR104494

146. Spermidine transport out via proton antiport (periplasm)
   H+ [periplasm] + Spermidine [cytosol] -> H+ [cytosol] + Spermidine [periplasm]
   Genes: WP_055978734.1
   Rhea 28735, 28736; MetaNetX MNXR104497

147. L-tryptophan reversible transport via proton symport (periplasm)
   H+ [periplasm] + L-Tryptophan [periplasm] -> H+ [cytosol] + L-Tryptophan [cytosol]
   Genes: WP_055983389.1
   Rhea 28879, 28880; MetaNetX MNXR104950

148. L-tryptophan transport out (periplasm)
   L-Tryptophan [cytosol] -> L-Tryptophan [periplasm]

149. L-tyrosine reversible transport via proton symport (periplasm)
   H+ [periplasm] + L-Tyrosine [periplasm] -> H+ [cytosol] + L-Tyrosine [cytosol]
   Genes: WP_055983389.1
   Rhea 28875, 28876; MetaNetX MNXR105003

150. L-tyrosine transport out (periplasm)
   L-Tyrosine [cytosol] -> L-Tyrosine [periplasm]

Subsystem: Transport, Inner Membrane